Nicotinate and nicotinamide metabolism in Finegoldia magna ATCC 29328
Subsystem of 334413.6 (emmamglass/PATHGENN), a genome-scale metabolic model of Finegoldia magna ATCC 29328. It holds 14 reactions and 18 genes.
The model file names no subsystems; reactions are grouped by the subsystem or pathway that their identifiers have in BiGG, VMH, KEGG or MetaCyc, so a group may be only a fragment of its pathway.
The model names genes by KEGG entries, such as cbn:CbC4_2516. These are probably homologs, not this organism's own genes.

- H2O + NAD -> AMP + 2 H+ + Nicotinamide ribonucleotide in the cytosol. NAD diphosphatase (EC 3.6.1.22, 3.6.1.9), encoded by cbn:CbC4_2516.
- Nicotinamide ribonucleotide + H2O <-> Nicotinate ribonucleotide + NH3 in the cytosol. Nicotinamide-D-ribonucleotide amidohydrolase (EC 3.5.1.42), encoded by fma:FMG_1621.
- H2O + Nicotinate ribonucleotide -> Nicotinate D-ribonucleoside + Phosphate in the cytosol. Nicotinate D-ribonucleotide phosphohydrolase (EC 3.1.3.5), encoded by ocn:CUC15_17340 or flu:CHH17_05025 or panc:E2636_11675 or gpa:GPA_27650 or bana:BARAN1_0251.
- Nicotinate D-ribonucleoside + Phosphate <-> Niacin + H+ + Ribose 1-phosphate in the cytosol. Nicotinate D-ribonucleoside:orthophosphate ribosyltransferase (EC 2.4.2.1), encoded by fma:FMG_0404 or apv:Apar_0977.
- H2O + Nicotinamide <-> NH3 + Niacin in the cytosol. Nicotinamidase (EC 3.5.1.19, 3.5.1.4), encoded by fma:FMG_1582.
- PPi + Nicotinate ribonucleotide <-> PRPP + Niacin in the cytosol. Nicotinate Phosphoribosyltransferase (EC 2.4.2.11), encoded by fma:FMG_0398 or aaxa:NCTC10138_01451.
- Phosphate + N-Ribosylnicotinamide <-> Nicotinamide + H+ + Ribose 1-phosphate in the cytosol. N-Ribosylnicotinamide:orthophosphate ribosyltransferase (EC 2.4.2.1), encoded by fma:FMG_0404 or apv:Apar_0977.
- Deamido-NAD + H2O <-> AMP + 2 H+ + Nicotinate ribonucleotide in the cytosol. Deamino-NAD+ nucleotidohydrolase (EC 3.6.1.22, 3.6.1.9), encoded by cbn:CbC4_2516.
- ATP + Nicotinate ribonucleotide -> PPi + Deamido-NAD in the cytosol. Atp:Nicotinamide-Nucleotide Adenylyltransferase, Nucleus (EC 2.7.7.1, 2.7.7.18), encoded by clt:CM240_1495 or smf:Smon_0517 or fma:FMG_0369 or mul:MUL_3692.
- ATP + NH3 + Deamido-NAD -> NAD + PPi + AMP + 2 H+ in the cytosol. Nad(+) Synthetase (EC 6.3.1.5, 6.3.5.1), encoded by fma:FMG_0894.
- H2O + Nicotinamide ribonucleotide <-> N-Ribosylnicotinamide + Phosphate in the cytosol. Nicotinamide ribonucleotide phosphohydrolase (EC 3.1.3.5), encoded by ocn:CUC15_17340 or flu:CHH17_05025 or panc:E2636_11675 or gpa:GPA_27650 or bana:BARAN1_0251.
- ATP + N-Ribosylnicotinamide <-> ADP + H+ + Nicotinamide ribonucleotide in the cytosol. ATP:N-ribosylnicotinamide 5'-phosphotransferase (EC 2.7.1.22), encoded by smf:Smon_0517.
- ATP + Nicotinamide ribonucleotide <-> NAD + PPi in the cytosol. Atp:Nicotinamide-Nucleotide Adenylyltransferase, Nucleus (EC 2.7.7.1, 2.7.7.18), encoded by clt:CM240_1495 or smf:Smon_0517 or fma:FMG_0369 or mul:MUL_3692.
- ATP + NAD <-> NADP + ADP + H+ in the cytosol. Rxnbwi-19.X (EC 2.7.1.23), encoded by fma:FMG_1027.

Genes: fma:FMG_1621, ocn:CUC15_17340, flu:CHH17_05025, panc:E2636_11675, gpa:GPA_27650, bana:BARAN1_0251, cbn:CbC4_2516, fma:FMG_0404, apv:Apar_0977, fma:FMG_1582, clt:CM240_1495, smf:Smon_0517, fma:FMG_0369, mul:MUL_3692, fma:FMG_0894, fma:FMG_0398, aaxa:NCTC10138_01451, fma:FMG_1027